lipid remodeling, cold stress in an organism or community that the file does not name (part 2 of 3)
Subsystem of Model Exported from COBRA Toolbox (emilpaulitz/PCM), a genome-scale metabolic model of an organism or community that the file does not name. It holds 305 reactions and 2 genes.

104. phytyl ester synthase, EC 2.3.1.-
   [FA0705] CoA 18:3(9Z,12Z,15Z) [Linolenoyl-CoA] [chloroplastMembrane] + [GL0201] DG(18:1(9Z)_18:2(9Z,12Z)) [chloroplastMembrane] + 0.461497 prot_G00665 [chloroplast] => CoA [chloroplast] + [GL0301] TG(18:1(9Z)_18:2(9Z,12Z)_18:3(9Z,12Z,15Z)) [plastoglobuli]
   Genes: ATShahdara_3G36000

105. phytyl ester synthase, EC 2.3.1.-
   [FA0706] 16:0-acp [Hexadecanoyl-[acyl-carrier-protein]] [chloroplast] + [GL0201] DG(18:3(9Z,12Z,15Z)/16:2(7Z,10Z)), prokaryotic [chloroplastMembrane] + 0.459252 prot_G00066 [chloroplast] => holo-[acyl-carrier-protein] [chloroplast] + [GL0301] TG(16:0_16:2(7Z,10Z)_18:3(9Z,12Z,15Z)) [plastoglobuli]
   Genes: ATShahdara_1G49950

106. phytyl ester synthase, EC 2.3.1.-
   [FA0706] 16:0-acp [Hexadecanoyl-[acyl-carrier-protein]] [chloroplast] + [GL0201] DG(18:3(9Z,12Z,15Z)/16:2(7Z,10Z)), prokaryotic [chloroplastMembrane] + 0.461497 prot_G00665 [chloroplast] => holo-[acyl-carrier-protein] [chloroplast] + [GL0301] TG(16:0_16:2(7Z,10Z)_18:3(9Z,12Z,15Z)) [plastoglobuli]
   Genes: ATShahdara_3G36000

107. phytyl ester synthase, EC 2.3.1.-
   [FA0705] CoA 18:3(9Z,12Z,15Z) [Linolenoyl-CoA] [chloroplastMembrane] + [GL0201] DG(18:2(9Z,12Z)_18:3(9Z,12Z,15Z)) [chloroplastMembrane] + 0.459252 prot_G00066 [chloroplast] => CoA [chloroplast] + [GL0301] TG(18:2(9Z,12Z)_18:3(9Z,12Z,15Z)_18:3(9Z,12Z,15Z)) [plastoglobuli]
   Genes: ATShahdara_1G49950

108. phytyl ester synthase, EC 2.3.1.-
   [FA0705] CoA 18:3(9Z,12Z,15Z) [Linolenoyl-CoA] [chloroplastMembrane] + [GL0201] DG(18:2(9Z,12Z)_18:3(9Z,12Z,15Z)) [chloroplastMembrane] + 0.461497 prot_G00665 [chloroplast] => CoA [chloroplast] + [GL0301] TG(18:2(9Z,12Z)_18:3(9Z,12Z,15Z)_18:3(9Z,12Z,15Z)) [plastoglobuli]
   Genes: ATShahdara_3G36000

109. phytyl ester synthase, EC 2.3.1.-
   [FA0705] CoA 18:3(9Z,12Z,15Z) [Linolenoyl-CoA] [chloroplastMembrane] + [GL0201] DG(18:3(9Z,12Z,15Z)/18:3(9Z,12Z,15Z)) [chloroplastMembrane] + 0.459252 prot_G00066 [chloroplast] => CoA [chloroplast] + [GL0301] TG(18:3(9Z,12Z,15Z)/18:3(9Z,12Z,15Z)/18:3(9Z,12Z,15Z)) [plastoglobuli]
   Genes: ATShahdara_1G49950

110. phytyl ester synthase, EC 2.3.1.-
   [FA0705] CoA 18:3(9Z,12Z,15Z) [Linolenoyl-CoA] [chloroplastMembrane] + [GL0201] DG(18:3(9Z,12Z,15Z)/18:3(9Z,12Z,15Z)) [chloroplastMembrane] + 0.461497 prot_G00665 [chloroplast] => CoA [chloroplast] + [GL0301] TG(18:3(9Z,12Z,15Z)/18:3(9Z,12Z,15Z)/18:3(9Z,12Z,15Z)) [plastoglobuli]
   Genes: ATShahdara_3G36000

111. phytyl ester synthase, EC 2.3.1.-
   [FA0706] 16:0-acp [Hexadecanoyl-[acyl-carrier-protein]] [chloroplast] + [GL0201] DG(18:3(9Z,12Z,15Z)/16:3(7Z,10Z,13Z)), prokaryotic [chloroplastMembrane] + 0.459252 prot_G00066 [chloroplast] => holo-[acyl-carrier-protein] [chloroplast] + [GL0301] TG(16:0_16:3(7Z,10Z,13Z)_18:3(9Z,12Z,15Z)) [plastoglobuli]
   Genes: ATShahdara_1G49950

112. phytyl ester synthase, EC 2.3.1.-
   [FA0706] 16:0-acp [Hexadecanoyl-[acyl-carrier-protein]] [chloroplast] + [GL0201] DG(18:3(9Z,12Z,15Z)/16:3(7Z,10Z,13Z)), prokaryotic [chloroplastMembrane] + 0.461497 prot_G00665 [chloroplast] => holo-[acyl-carrier-protein] [chloroplast] + [GL0301] TG(16:0_16:3(7Z,10Z,13Z)_18:3(9Z,12Z,15Z)) [plastoglobuli]
   Genes: ATShahdara_3G36000

113. phytyl ester synthase, EC 2.3.1.-
   [FA0706] 16:0-acp [Hexadecanoyl-[acyl-carrier-protein]] [chloroplast] + [GL0201] DG(18:1(9Z)_18:2(9Z,12Z)) [chloroplastMembrane] + 0.459252 prot_G00066 [chloroplast] => holo-[acyl-carrier-protein] [chloroplast] + [GL0301] TG(16:0_18:1(9Z)_18:2(9Z,12Z)) [plastoglobuli]
   Genes: ATShahdara_1G49950

114. phytyl ester synthase, EC 2.3.1.-
   [FA0706] 16:0-acp [Hexadecanoyl-[acyl-carrier-protein]] [chloroplast] + [GL0201] DG(18:1(9Z)_18:2(9Z,12Z)) [chloroplastMembrane] + 0.461497 prot_G00665 [chloroplast] => holo-[acyl-carrier-protein] [chloroplast] + [GL0301] TG(16:0_18:1(9Z)_18:2(9Z,12Z)) [plastoglobuli]
   Genes: ATShahdara_3G36000

115. phytyl ester synthase, EC 2.3.1.-
   [FA0706] 16:0-acp [Hexadecanoyl-[acyl-carrier-protein]] [chloroplast] + [GL0201] DG(18:2(9Z,12Z)_18:3(9Z,12Z,15Z)) [chloroplastMembrane] + 0.459252 prot_G00066 [chloroplast] => holo-[acyl-carrier-protein] [chloroplast] + [GL0301] TG(16:0_18:2(9Z,12Z)_18:3(9Z,12Z,15Z)) [plastoglobuli]
   Genes: ATShahdara_1G49950

116. phytyl ester synthase, EC 2.3.1.-
   [FA0706] 16:0-acp [Hexadecanoyl-[acyl-carrier-protein]] [chloroplast] + [GL0201] DG(18:2(9Z,12Z)_18:3(9Z,12Z,15Z)) [chloroplastMembrane] + 0.461497 prot_G00665 [chloroplast] => holo-[acyl-carrier-protein] [chloroplast] + [GL0301] TG(16:0_18:2(9Z,12Z)_18:3(9Z,12Z,15Z)) [plastoglobuli]
   Genes: ATShahdara_3G36000

117. phytyl ester synthase, EC 2.3.1.-
   [FA0706] 16:0-acp [Hexadecanoyl-[acyl-carrier-protein]] [chloroplast] + [GL0201] DG(18:3(9Z,12Z,15Z)/18:3(9Z,12Z,15Z)) [chloroplastMembrane] + 0.459252 prot_G00066 [chloroplast] => holo-[acyl-carrier-protein] [chloroplast] + [GL0301] TG(16:0_18:3(9Z,12Z,15Z)_18:3(9Z,12Z,15Z)) [plastoglobuli]
   Genes: ATShahdara_1G49950

118. phytyl ester synthase, EC 2.3.1.-
   [FA0706] 16:0-acp [Hexadecanoyl-[acyl-carrier-protein]] [chloroplast] + [GL0201] DG(18:3(9Z,12Z,15Z)/18:3(9Z,12Z,15Z)) [chloroplastMembrane] + 0.461497 prot_G00665 [chloroplast] => holo-[acyl-carrier-protein] [chloroplast] + [GL0301] TG(16:0_18:3(9Z,12Z,15Z)_18:3(9Z,12Z,15Z)) [plastoglobuli]
   Genes: ATShahdara_3G36000

119. phytyl ester synthase, EC 2.3.1.-
   [FA0706] 16:0-acp [Hexadecanoyl-[acyl-carrier-protein]] [chloroplast] + [GL0201] DG(16:0/16:0) [chloroplastMembrane] + 0.459252 prot_G00066 [chloroplast] => holo-[acyl-carrier-protein] [chloroplast] + [GL0301] TG(16:0/16:0/16:0) [plastoglobuli]
   Genes: ATShahdara_1G49950

120. phytyl ester synthase, EC 2.3.1.-
   [FA0706] 16:0-acp [Hexadecanoyl-[acyl-carrier-protein]] [chloroplast] + [GL0201] DG(16:0/16:0) [chloroplastMembrane] + 0.461497 prot_G00665 [chloroplast] => holo-[acyl-carrier-protein] [chloroplast] + [GL0301] TG(16:0/16:0/16:0) [plastoglobuli]
   Genes: ATShahdara_3G36000

121. phytyl ester synthase, EC 2.3.1.-
   [FA0705] CoA 16:1(7Z) [cis-hexadec-7-enoyl-CoA] [chloroplastMembrane] + [GL0201] DG(16:0/16:0) [chloroplastMembrane] + 0.459252 prot_G00066 [chloroplast] => CoA [chloroplast] + [GL0301] TG(16:0_16:0_16:1(7Z)) [plastoglobuli]
   Genes: ATShahdara_1G49950

122. phytyl ester synthase, EC 2.3.1.-
   [FA0705] CoA 16:1(7Z) [cis-hexadec-7-enoyl-CoA] [chloroplastMembrane] + [GL0201] DG(16:0/16:0) [chloroplastMembrane] + 0.461497 prot_G00665 [chloroplast] => CoA [chloroplast] + [GL0301] TG(16:0_16:0_16:1(7Z)) [plastoglobuli]
   Genes: ATShahdara_3G36000

123. phytyl ester synthase, EC 2.3.1.-
   [FA0705] CoA 16:1(7Z) [cis-hexadec-7-enoyl-CoA] [chloroplastMembrane] + [GL0201] DG(16:1(7Z)_16:0) [chloroplastMembrane] + 0.459252 prot_G00066 [chloroplast] => CoA [chloroplast] + [GL0301] TG(16:0_16:1(7Z)_16:1(7Z)) [plastoglobuli]
   Genes: ATShahdara_1G49950

124. phytyl ester synthase, EC 2.3.1.-
   [FA0705] CoA 16:1(7Z) [cis-hexadec-7-enoyl-CoA] [chloroplastMembrane] + [GL0201] DG(16:1(7Z)_16:0) [chloroplastMembrane] + 0.461497 prot_G00665 [chloroplast] => CoA [chloroplast] + [GL0301] TG(16:0_16:1(7Z)_16:1(7Z)) [plastoglobuli]
   Genes: ATShahdara_3G36000

125. phytyl ester synthase, EC 2.3.1.-
   [FA0705] CoA 16:1(7Z) [cis-hexadec-7-enoyl-CoA] [chloroplastMembrane] + [GL0201] DG(16:1(7Z)/16:1(7Z)) [chloroplastMembrane] + 0.459252 prot_G00066 [chloroplast] => CoA [chloroplast] + [GL0301] TG(16:1(7Z)/16:1(7Z)/16:1(7Z)) [plastoglobuli]
   Genes: ATShahdara_1G49950

126. phytyl ester synthase, EC 2.3.1.-
   [FA0705] CoA 16:1(7Z) [cis-hexadec-7-enoyl-CoA] [chloroplastMembrane] + [GL0201] DG(16:1(7Z)/16:1(7Z)) [chloroplastMembrane] + 0.461497 prot_G00665 [chloroplast] => CoA [chloroplast] + [GL0301] TG(16:1(7Z)/16:1(7Z)/16:1(7Z)) [plastoglobuli]
   Genes: ATShahdara_3G36000

127. phytyl ester synthase, EC 2.3.1.-
   [FA0705] CoA 16:1(7Z) [cis-hexadec-7-enoyl-CoA] [chloroplastMembrane] + [GL0201] DG(16:1(7Z)_16:2(7Z,10Z)) [chloroplastMembrane] + 0.459252 prot_G00066 [chloroplast] => CoA [chloroplast] + [GL0301] TG(16:1(7Z)_16:1(7Z)_16:2(7Z,10Z)) [plastoglobuli]
   Genes: ATShahdara_1G49950

128. phytyl ester synthase, EC 2.3.1.-
   [FA0705] CoA 16:1(7Z) [cis-hexadec-7-enoyl-CoA] [chloroplastMembrane] + [GL0201] DG(16:1(7Z)_16:2(7Z,10Z)) [chloroplastMembrane] + 0.461497 prot_G00665 [chloroplast] => CoA [chloroplast] + [GL0301] TG(16:1(7Z)_16:1(7Z)_16:2(7Z,10Z)) [plastoglobuli]
   Genes: ATShahdara_3G36000

129. phytyl ester synthase, EC 2.3.1.-
   [FA0705] CoA 16:1(7Z) [cis-hexadec-7-enoyl-CoA] [chloroplastMembrane] + [GL0201] DG(16:2(7Z,10Z)/16:2(7Z,10Z)) [chloroplastMembrane] + 0.459252 prot_G00066 [chloroplast] => CoA [chloroplast] + [GL0301] TG(16:1(7Z)_16:2(7Z,10Z)_16:2(7Z,10Z)) [plastoglobuli]
   Genes: ATShahdara_1G49950

130. phytyl ester synthase, EC 2.3.1.-
   [FA0705] CoA 16:1(7Z) [cis-hexadec-7-enoyl-CoA] [chloroplastMembrane] + [GL0201] DG(16:2(7Z,10Z)/16:2(7Z,10Z)) [chloroplastMembrane] + 0.461497 prot_G00665 [chloroplast] => CoA [chloroplast] + [GL0301] TG(16:1(7Z)_16:2(7Z,10Z)_16:2(7Z,10Z)) [plastoglobuli]
   Genes: ATShahdara_3G36000

131. phytyl ester synthase, EC 2.3.1.-
   [FA0705] CoA 16:1(7Z) [cis-hexadec-7-enoyl-CoA] [chloroplastMembrane] + [GL0201] DG(16:2(7Z,10Z)/16:3(7Z,10Z,13Z)) [chloroplastMembrane] + 0.459252 prot_G00066 [chloroplast] => CoA [chloroplast] + [GL0301] TG(16:1(7Z)_16:2(7Z,10Z)_16:3(7Z,10Z,13Z)) [plastoglobuli]
   Genes: ATShahdara_1G49950

132. phytyl ester synthase, EC 2.3.1.-
   [FA0705] CoA 16:1(7Z) [cis-hexadec-7-enoyl-CoA] [chloroplastMembrane] + [GL0201] DG(16:2(7Z,10Z)/16:3(7Z,10Z,13Z)) [chloroplastMembrane] + 0.461497 prot_G00665 [chloroplast] => CoA [chloroplast] + [GL0301] TG(16:1(7Z)_16:2(7Z,10Z)_16:3(7Z,10Z,13Z)) [plastoglobuli]
   Genes: ATShahdara_3G36000

133. phytyl ester synthase, EC 2.3.1.-
   [FA0705] CoA 16:1(7Z) [cis-hexadec-7-enoyl-CoA] [chloroplastMembrane] + [GL0201] DG(18:1(9Z)/16:0), prokaryotic [chloroplastMembrane] + 0.459252 prot_G00066 [chloroplast] => CoA [chloroplast] + [GL0301] TG(16:0_16:1(7Z)_18:1(9Z)) [plastoglobuli]
   Genes: ATShahdara_1G49950

134. phytyl ester synthase, EC 2.3.1.-
   [FA0705] CoA 16:1(7Z) [cis-hexadec-7-enoyl-CoA] [chloroplastMembrane] + [GL0201] DG(18:1(9Z)/16:0), prokaryotic [chloroplastMembrane] + 0.461497 prot_G00665 [chloroplast] => CoA [chloroplast] + [GL0301] TG(16:0_16:1(7Z)_18:1(9Z)) [plastoglobuli]
   Genes: ATShahdara_3G36000

135. phytyl ester synthase, EC 2.3.1.-
   [FA0705] CoA 16:1(7Z) [cis-hexadec-7-enoyl-CoA] [chloroplastMembrane] + [GL0201] DG(18:1(9Z)/16:1(7Z)), prokaryotic [chloroplastMembrane] + 0.459252 prot_G00066 [chloroplast] => CoA [chloroplast] + [GL0301] TG(16:1(7Z)_16:1(7Z)_18:1(9Z)) [plastoglobuli]
   Genes: ATShahdara_1G49950

136. phytyl ester synthase, EC 2.3.1.-
   [FA0705] CoA 16:1(7Z) [cis-hexadec-7-enoyl-CoA] [chloroplastMembrane] + [GL0201] DG(18:1(9Z)/16:1(7Z)), prokaryotic [chloroplastMembrane] + 0.461497 prot_G00665 [chloroplast] => CoA [chloroplast] + [GL0301] TG(16:1(7Z)_16:1(7Z)_18:1(9Z)) [plastoglobuli]
   Genes: ATShahdara_3G36000

137. phytyl ester synthase, EC 2.3.1.-
   [FA0705] CoA 16:1(7Z) [cis-hexadec-7-enoyl-CoA] [chloroplastMembrane] + [GL0201] DG(16:0/18:3(9Z,12Z,15Z)), eukaryotic [chloroplastMembrane] + 0.459252 prot_G00066 [chloroplast] => CoA [chloroplast] + [GL0301] TG(16:0_16:1(7Z)_18:3(9Z,12Z,15Z)) [plastoglobuli]
   Genes: ATShahdara_1G49950

138. phytyl ester synthase, EC 2.3.1.-
   [FA0705] CoA 16:1(7Z) [cis-hexadec-7-enoyl-CoA] [chloroplastMembrane] + [GL0201] DG(16:0/18:3(9Z,12Z,15Z)), eukaryotic [chloroplastMembrane] + 0.461497 prot_G00665 [chloroplast] => CoA [chloroplast] + [GL0301] TG(16:0_16:1(7Z)_18:3(9Z,12Z,15Z)) [plastoglobuli]
   Genes: ATShahdara_3G36000

139. phytyl ester synthase, EC 2.3.1.-
   [FA0705] CoA 16:1(7Z) [cis-hexadec-7-enoyl-CoA] [chloroplastMembrane] + [GL0201] DG(18:1(9Z)/16:2(7Z,10Z)), prokaryotic [chloroplastMembrane] + 0.459252 prot_G00066 [chloroplast] => CoA [chloroplast] + [GL0301] TG(16:1(7Z)_16:2(7Z,10Z)_18:1(9Z)) [plastoglobuli]
   Genes: ATShahdara_1G49950

140. phytyl ester synthase, EC 2.3.1.-
   [FA0705] CoA 16:1(7Z) [cis-hexadec-7-enoyl-CoA] [chloroplastMembrane] + [GL0201] DG(18:1(9Z)/16:2(7Z,10Z)), prokaryotic [chloroplastMembrane] + 0.461497 prot_G00665 [chloroplast] => CoA [chloroplast] + [GL0301] TG(16:1(7Z)_16:2(7Z,10Z)_18:1(9Z)) [plastoglobuli]
   Genes: ATShahdara_3G36000

141. phytyl ester synthase, EC 2.3.1.-
   [FA0706] 16:0-acp [Hexadecanoyl-[acyl-carrier-protein]] [chloroplast] + [GL0201] DG(16:1(7Z)_16:0) [chloroplastMembrane] + 0.459252 prot_G00066 [chloroplast] => holo-[acyl-carrier-protein] [chloroplast] + [GL0301] TG(16:0_16:0_16:1(7Z)) [plastoglobuli]
   Genes: ATShahdara_1G49950

142. phytyl ester synthase, EC 2.3.1.-
   [FA0706] 16:0-acp [Hexadecanoyl-[acyl-carrier-protein]] [chloroplast] + [GL0201] DG(16:1(7Z)_16:0) [chloroplastMembrane] + 0.461497 prot_G00665 [chloroplast] => holo-[acyl-carrier-protein] [chloroplast] + [GL0301] TG(16:0_16:0_16:1(7Z)) [plastoglobuli]
   Genes: ATShahdara_3G36000

143. phytyl ester synthase, EC 2.3.1.-
   [FA0705] CoA 16:1(7Z) [cis-hexadec-7-enoyl-CoA] [chloroplastMembrane] + [GL0201] DG(18:2(9Z,12Z)/16:1(7Z)), prokaryotic [chloroplastMembrane] + 0.459252 prot_G00066 [chloroplast] => CoA [chloroplast] + [GL0301] TG(16:1(7Z)_16:1(7Z)_18:2(9Z,12Z)) [plastoglobuli]
   Genes: ATShahdara_1G49950

144. phytyl ester synthase, EC 2.3.1.-
   [FA0705] CoA 16:1(7Z) [cis-hexadec-7-enoyl-CoA] [chloroplastMembrane] + [GL0201] DG(18:2(9Z,12Z)/16:1(7Z)), prokaryotic [chloroplastMembrane] + 0.461497 prot_G00665 [chloroplast] => CoA [chloroplast] + [GL0301] TG(16:1(7Z)_16:1(7Z)_18:2(9Z,12Z)) [plastoglobuli]
   Genes: ATShahdara_3G36000

145. phytyl ester synthase, EC 2.3.1.-
   [FA0705] CoA 16:1(7Z) [cis-hexadec-7-enoyl-CoA] [chloroplastMembrane] + [GL0201] DG(18:2(9Z,12Z)/16:2(7Z,10Z)), prokaryotic [chloroplastMembrane] + 0.459252 prot_G00066 [chloroplast] => CoA [chloroplast] + [GL0301] TG(16:1(7Z)_16:2(7Z,10Z)_18:2(9Z,12Z)) [plastoglobuli]
   Genes: ATShahdara_1G49950

146. phytyl ester synthase, EC 2.3.1.-
   [FA0705] CoA 16:1(7Z) [cis-hexadec-7-enoyl-CoA] [chloroplastMembrane] + [GL0201] DG(18:2(9Z,12Z)/16:2(7Z,10Z)), prokaryotic [chloroplastMembrane] + 0.461497 prot_G00665 [chloroplast] => CoA [chloroplast] + [GL0301] TG(16:1(7Z)_16:2(7Z,10Z)_18:2(9Z,12Z)) [plastoglobuli]
   Genes: ATShahdara_3G36000

147. phytyl ester synthase, EC 2.3.1.-
   [FA0705] CoA 16:1(7Z) [cis-hexadec-7-enoyl-CoA] [chloroplastMembrane] + [GL0201] DG(18:2(9Z,12Z)/16:3(7Z,10Z,13Z)), prokaryotic [chloroplastMembrane] + 0.459252 prot_G00066 [chloroplast] => CoA [chloroplast] + [GL0301] TG(16:1(7Z)_16:3(7Z,10Z,13Z)_18:2(9Z,12Z)) [plastoglobuli]
   Genes: ATShahdara_1G49950

148. phytyl ester synthase, EC 2.3.1.-
   [FA0705] CoA 16:1(7Z) [cis-hexadec-7-enoyl-CoA] [chloroplastMembrane] + [GL0201] DG(18:2(9Z,12Z)/16:3(7Z,10Z,13Z)), prokaryotic [chloroplastMembrane] + 0.461497 prot_G00665 [chloroplast] => CoA [chloroplast] + [GL0301] TG(16:1(7Z)_16:3(7Z,10Z,13Z)_18:2(9Z,12Z)) [plastoglobuli]
   Genes: ATShahdara_3G36000

149. phytyl ester synthase, EC 2.3.1.-
   [FA0705] CoA 16:1(7Z) [cis-hexadec-7-enoyl-CoA] [chloroplastMembrane] + [GL0201] DG(18:3(9Z,12Z,15Z)/16:2(7Z,10Z)), prokaryotic [chloroplastMembrane] + 0.459252 prot_G00066 [chloroplast] => CoA [chloroplast] + [GL0301] TG(16:1(7Z)_16:2(7Z,10Z)_18:3(9Z,12Z,15Z)) [plastoglobuli]
   Genes: ATShahdara_1G49950

150. phytyl ester synthase, EC 2.3.1.-
   [FA0705] CoA 16:1(7Z) [cis-hexadec-7-enoyl-CoA] [chloroplastMembrane] + [GL0201] DG(18:3(9Z,12Z,15Z)/16:2(7Z,10Z)), prokaryotic [chloroplastMembrane] + 0.461497 prot_G00665 [chloroplast] => CoA [chloroplast] + [GL0301] TG(16:1(7Z)_16:2(7Z,10Z)_18:3(9Z,12Z,15Z)) [plastoglobuli]
   Genes: ATShahdara_3G36000

151. phytyl ester synthase, EC 2.3.1.-
   [FA0705] CoA 16:1(7Z) [cis-hexadec-7-enoyl-CoA] [chloroplastMembrane] + [GL0201] DG(18:3(9Z,12Z,15Z)/16:3(7Z,10Z,13Z)), prokaryotic [chloroplastMembrane] + 0.459252 prot_G00066 [chloroplast] => CoA [chloroplast] + [GL0301] TG(18:3(9Z,12Z,15Z)/16:3(7Z,10Z,13Z)/16:1(7Z)) [plastoglobuli]
   Genes: ATShahdara_1G49950

152. phytyl ester synthase, EC 2.3.1.-
   [FA0705] CoA 16:1(7Z) [cis-hexadec-7-enoyl-CoA] [chloroplastMembrane] + [GL0201] DG(18:3(9Z,12Z,15Z)/16:3(7Z,10Z,13Z)), prokaryotic [chloroplastMembrane] + 0.461497 prot_G00665 [chloroplast] => CoA [chloroplast] + [GL0301] TG(18:3(9Z,12Z,15Z)/16:3(7Z,10Z,13Z)/16:1(7Z)) [plastoglobuli]
   Genes: ATShahdara_3G36000

153. phytyl ester synthase, EC 2.3.1.-
   [FA0705] CoA 16:1(7Z) [cis-hexadec-7-enoyl-CoA] [chloroplastMembrane] + [GL0201] DG(18:1(9Z)_18:2(9Z,12Z)) [chloroplastMembrane] + 0.459252 prot_G00066 [chloroplast] => CoA [chloroplast] + [GL0301] TG(16:1(7Z)_18:1(9Z)_18:2(9Z,12Z)) [plastoglobuli]
   Genes: ATShahdara_1G49950

154. phytyl ester synthase, EC 2.3.1.-
   [FA0705] CoA 16:1(7Z) [cis-hexadec-7-enoyl-CoA] [chloroplastMembrane] + [GL0201] DG(18:1(9Z)_18:2(9Z,12Z)) [chloroplastMembrane] + 0.461497 prot_G00665 [chloroplast] => CoA [chloroplast] + [GL0301] TG(16:1(7Z)_18:1(9Z)_18:2(9Z,12Z)) [plastoglobuli]
   Genes: ATShahdara_3G36000

155. phytyl ester synthase, EC 2.3.1.-
   [FA0705] CoA 16:1(7Z) [cis-hexadec-7-enoyl-CoA] [chloroplastMembrane] + [GL0201] DG(18:2(9Z,12Z)_18:3(9Z,12Z,15Z)) [chloroplastMembrane] + 0.459252 prot_G00066 [chloroplast] => CoA [chloroplast] + [GL0301] TG(16:1(7Z)_18:2(9Z,12Z)_18:3(9Z,12Z,15Z)) [plastoglobuli]
   Genes: ATShahdara_1G49950

156. phytyl ester synthase, EC 2.3.1.-
   [FA0705] CoA 16:1(7Z) [cis-hexadec-7-enoyl-CoA] [chloroplastMembrane] + [GL0201] DG(18:2(9Z,12Z)_18:3(9Z,12Z,15Z)) [chloroplastMembrane] + 0.461497 prot_G00665 [chloroplast] => CoA [chloroplast] + [GL0301] TG(16:1(7Z)_18:2(9Z,12Z)_18:3(9Z,12Z,15Z)) [plastoglobuli]
   Genes: ATShahdara_3G36000

157. phytyl ester synthase, EC 2.3.1.-
   [FA0705] CoA 16:1(7Z) [cis-hexadec-7-enoyl-CoA] [chloroplastMembrane] + [GL0201] DG(18:3(9Z,12Z,15Z)/18:3(9Z,12Z,15Z)) [chloroplastMembrane] + 0.459252 prot_G00066 [chloroplast] => CoA [chloroplast] + [GL0301] TG(18:3(9Z,12Z,15Z)/18:3(9Z,12Z,15Z)/16:1(7Z)) [plastoglobuli]
   Genes: ATShahdara_1G49950

158. phytyl ester synthase, EC 2.3.1.-
   [FA0705] CoA 16:1(7Z) [cis-hexadec-7-enoyl-CoA] [chloroplastMembrane] + [GL0201] DG(18:3(9Z,12Z,15Z)/18:3(9Z,12Z,15Z)) [chloroplastMembrane] + 0.461497 prot_G00665 [chloroplast] => CoA [chloroplast] + [GL0301] TG(18:3(9Z,12Z,15Z)/18:3(9Z,12Z,15Z)/16:1(7Z)) [plastoglobuli]
   Genes: ATShahdara_3G36000

159. phytyl ester synthase, EC 2.3.1.-
   [FA0705] CoA 16:2(7Z,10Z) [(7Z,10Z)-Hexadecadienoyl-CoA] [chloroplastMembrane] + [GL0201] DG(16:0/16:0) [chloroplastMembrane] + 0.459252 prot_G00066 [chloroplast] => CoA [chloroplast] + [GL0301] TG(16:0/16:0/16:2(7Z,10Z)) [plastoglobuli]
   Genes: ATShahdara_1G49950

160. phytyl ester synthase, EC 2.3.1.-
   [FA0705] CoA 16:2(7Z,10Z) [(7Z,10Z)-Hexadecadienoyl-CoA] [chloroplastMembrane] + [GL0201] DG(16:0/16:0) [chloroplastMembrane] + 0.461497 prot_G00665 [chloroplast] => CoA [chloroplast] + [GL0301] TG(16:0/16:0/16:2(7Z,10Z)) [plastoglobuli]
   Genes: ATShahdara_3G36000

161. phytyl ester synthase, EC 2.3.1.-
   [FA0706] 16:0-acp [Hexadecanoyl-[acyl-carrier-protein]] [chloroplast] + [GL0201] DG(16:1(7Z)/16:1(7Z)) [chloroplastMembrane] + 0.459252 prot_G00066 [chloroplast] => holo-[acyl-carrier-protein] [chloroplast] + [GL0301] TG(16:0_16:1(7Z)_16:1(7Z)) [plastoglobuli]
   Genes: ATShahdara_1G49950

162. phytyl ester synthase, EC 2.3.1.-
   [FA0706] 16:0-acp [Hexadecanoyl-[acyl-carrier-protein]] [chloroplast] + [GL0201] DG(16:1(7Z)/16:1(7Z)) [chloroplastMembrane] + 0.461497 prot_G00665 [chloroplast] => holo-[acyl-carrier-protein] [chloroplast] + [GL0301] TG(16:0_16:1(7Z)_16:1(7Z)) [plastoglobuli]
   Genes: ATShahdara_3G36000

163. phytyl ester synthase, EC 2.3.1.-
   [FA0705] CoA 16:2(7Z,10Z) [(7Z,10Z)-Hexadecadienoyl-CoA] [chloroplastMembrane] + [GL0201] DG(16:1(7Z)_16:0) [chloroplastMembrane] + 0.459252 prot_G00066 [chloroplast] => CoA [chloroplast] + [GL0301] TG(16:0_16:1(7Z)_16:2(7Z,10Z)) [plastoglobuli]
   Genes: ATShahdara_1G49950

164. phytyl ester synthase, EC 2.3.1.-
   [FA0705] CoA 16:2(7Z,10Z) [(7Z,10Z)-Hexadecadienoyl-CoA] [chloroplastMembrane] + [GL0201] DG(16:1(7Z)_16:0) [chloroplastMembrane] + 0.461497 prot_G00665 [chloroplast] => CoA [chloroplast] + [GL0301] TG(16:0_16:1(7Z)_16:2(7Z,10Z)) [plastoglobuli]
   Genes: ATShahdara_3G36000

165. phytyl ester synthase, EC 2.3.1.-
   [FA0705] CoA 16:2(7Z,10Z) [(7Z,10Z)-Hexadecadienoyl-CoA] [chloroplastMembrane] + [GL0201] DG(16:1(7Z)/16:1(7Z)) [chloroplastMembrane] + 0.459252 prot_G00066 [chloroplast] => CoA [chloroplast] + [GL0301] TG(16:1(7Z)_16:1(7Z)_16:2(7Z,10Z)) [plastoglobuli]
   Genes: ATShahdara_1G49950

166. phytyl ester synthase, EC 2.3.1.-
   [FA0705] CoA 16:2(7Z,10Z) [(7Z,10Z)-Hexadecadienoyl-CoA] [chloroplastMembrane] + [GL0201] DG(16:1(7Z)/16:1(7Z)) [chloroplastMembrane] + 0.461497 prot_G00665 [chloroplast] => CoA [chloroplast] + [GL0301] TG(16:1(7Z)_16:1(7Z)_16:2(7Z,10Z)) [plastoglobuli]
   Genes: ATShahdara_3G36000

167. phytyl ester synthase, EC 2.3.1.-
   [FA0705] CoA 16:2(7Z,10Z) [(7Z,10Z)-Hexadecadienoyl-CoA] [chloroplastMembrane] + [GL0201] DG(16:1(7Z)_16:2(7Z,10Z)) [chloroplastMembrane] + 0.459252 prot_G00066 [chloroplast] => CoA [chloroplast] + [GL0301] TG(16:1(7Z)_16:2(7Z,10Z)_16:2(7Z,10Z)) [plastoglobuli]
   Genes: ATShahdara_1G49950

168. phytyl ester synthase, EC 2.3.1.-
   [FA0705] CoA 16:2(7Z,10Z) [(7Z,10Z)-Hexadecadienoyl-CoA] [chloroplastMembrane] + [GL0201] DG(16:1(7Z)_16:2(7Z,10Z)) [chloroplastMembrane] + 0.461497 prot_G00665 [chloroplast] => CoA [chloroplast] + [GL0301] TG(16:1(7Z)_16:2(7Z,10Z)_16:2(7Z,10Z)) [plastoglobuli]
   Genes: ATShahdara_3G36000

169. phytyl ester synthase, EC 2.3.1.-
   [FA0705] CoA 16:2(7Z,10Z) [(7Z,10Z)-Hexadecadienoyl-CoA] [chloroplastMembrane] + [GL0201] DG(16:2(7Z,10Z)/16:2(7Z,10Z)) [chloroplastMembrane] + 0.459252 prot_G00066 [chloroplast] => CoA [chloroplast] + [GL0301] TG(16:2(7Z,10Z)/16:2(7Z,10Z)/16:2(7Z,10Z)) [plastoglobuli]
   Genes: ATShahdara_1G49950

170. phytyl ester synthase, EC 2.3.1.-
   [FA0705] CoA 16:2(7Z,10Z) [(7Z,10Z)-Hexadecadienoyl-CoA] [chloroplastMembrane] + [GL0201] DG(16:2(7Z,10Z)/16:2(7Z,10Z)) [chloroplastMembrane] + 0.461497 prot_G00665 [chloroplast] => CoA [chloroplast] + [GL0301] TG(16:2(7Z,10Z)/16:2(7Z,10Z)/16:2(7Z,10Z)) [plastoglobuli]
   Genes: ATShahdara_3G36000

171. phytyl ester synthase, EC 2.3.1.-
   [FA0705] CoA 16:2(7Z,10Z) [(7Z,10Z)-Hexadecadienoyl-CoA] [chloroplastMembrane] + [GL0201] DG(16:2(7Z,10Z)/16:3(7Z,10Z,13Z)) [chloroplastMembrane] + 0.459252 prot_G00066 [chloroplast] => CoA [chloroplast] + [GL0301] TG(16:2(7Z,10Z)_16:2(7Z,10Z)_16:3(7Z,10Z,13Z)) [plastoglobuli]
   Genes: ATShahdara_1G49950

172. phytyl ester synthase, EC 2.3.1.-
   [FA0705] CoA 16:2(7Z,10Z) [(7Z,10Z)-Hexadecadienoyl-CoA] [chloroplastMembrane] + [GL0201] DG(16:2(7Z,10Z)/16:3(7Z,10Z,13Z)) [chloroplastMembrane] + 0.461497 prot_G00665 [chloroplast] => CoA [chloroplast] + [GL0301] TG(16:2(7Z,10Z)_16:2(7Z,10Z)_16:3(7Z,10Z,13Z)) [plastoglobuli]
   Genes: ATShahdara_3G36000

173. phytyl ester synthase, EC 2.3.1.-
   [FA0705] CoA 16:2(7Z,10Z) [(7Z,10Z)-Hexadecadienoyl-CoA] [chloroplastMembrane] + [GL0201] DG(18:1(9Z)/16:0), prokaryotic [chloroplastMembrane] + 0.459252 prot_G00066 [chloroplast] => CoA [chloroplast] + [GL0301] TG(16:0_16:2(7Z,10Z)_18:1(9Z)) [plastoglobuli]
   Genes: ATShahdara_1G49950

174. phytyl ester synthase, EC 2.3.1.-
   [FA0705] CoA 16:2(7Z,10Z) [(7Z,10Z)-Hexadecadienoyl-CoA] [chloroplastMembrane] + [GL0201] DG(18:1(9Z)/16:0), prokaryotic [chloroplastMembrane] + 0.461497 prot_G00665 [chloroplast] => CoA [chloroplast] + [GL0301] TG(16:0_16:2(7Z,10Z)_18:1(9Z)) [plastoglobuli]
   Genes: ATShahdara_3G36000

175. phytyl ester synthase, EC 2.3.1.-
   [FA0705] CoA 16:2(7Z,10Z) [(7Z,10Z)-Hexadecadienoyl-CoA] [chloroplastMembrane] + [GL0201] DG(18:1(9Z)/16:1(7Z)), prokaryotic [chloroplastMembrane] + 0.459252 prot_G00066 [chloroplast] => CoA [chloroplast] + [GL0301] TG(16:1(7Z)_16:2(7Z,10Z)_18:1(9Z)) [plastoglobuli]
   Genes: ATShahdara_1G49950

176. phytyl ester synthase, EC 2.3.1.-
   [FA0705] CoA 16:2(7Z,10Z) [(7Z,10Z)-Hexadecadienoyl-CoA] [chloroplastMembrane] + [GL0201] DG(18:1(9Z)/16:1(7Z)), prokaryotic [chloroplastMembrane] + 0.461497 prot_G00665 [chloroplast] => CoA [chloroplast] + [GL0301] TG(16:1(7Z)_16:2(7Z,10Z)_18:1(9Z)) [plastoglobuli]
   Genes: ATShahdara_3G36000

177. phytyl ester synthase, EC 2.3.1.-
   [FA0705] CoA 16:2(7Z,10Z) [(7Z,10Z)-Hexadecadienoyl-CoA] [chloroplastMembrane] + [GL0201] DG(16:0/18:3(9Z,12Z,15Z)), eukaryotic [chloroplastMembrane] + 0.459252 prot_G00066 [chloroplast] => CoA [chloroplast] + [GL0301] TG(16:0_16:2(7Z,10Z)_18:3(9Z,12Z,15Z)) [plastoglobuli]
   Genes: ATShahdara_1G49950

178. phytyl ester synthase, EC 2.3.1.-
   [FA0705] CoA 16:2(7Z,10Z) [(7Z,10Z)-Hexadecadienoyl-CoA] [chloroplastMembrane] + [GL0201] DG(16:0/18:3(9Z,12Z,15Z)), eukaryotic [chloroplastMembrane] + 0.461497 prot_G00665 [chloroplast] => CoA [chloroplast] + [GL0301] TG(16:0_16:2(7Z,10Z)_18:3(9Z,12Z,15Z)) [plastoglobuli]
   Genes: ATShahdara_3G36000

179. phytyl ester synthase, EC 2.3.1.-
   [FA0705] CoA 16:2(7Z,10Z) [(7Z,10Z)-Hexadecadienoyl-CoA] [chloroplastMembrane] + [GL0201] DG(18:1(9Z)/16:2(7Z,10Z)), prokaryotic [chloroplastMembrane] + 0.459252 prot_G00066 [chloroplast] => CoA [chloroplast] + [GL0301] TG(16:2(7Z,10Z)_16:2(7Z,10Z)_18:1(9Z)) [plastoglobuli]
   Genes: ATShahdara_1G49950

180. phytyl ester synthase, EC 2.3.1.-
   [FA0705] CoA 16:2(7Z,10Z) [(7Z,10Z)-Hexadecadienoyl-CoA] [chloroplastMembrane] + [GL0201] DG(18:1(9Z)/16:2(7Z,10Z)), prokaryotic [chloroplastMembrane] + 0.461497 prot_G00665 [chloroplast] => CoA [chloroplast] + [GL0301] TG(16:2(7Z,10Z)_16:2(7Z,10Z)_18:1(9Z)) [plastoglobuli]
   Genes: ATShahdara_3G36000

181. phytyl ester synthase, EC 2.3.1.-
   [FA0705] CoA 16:2(7Z,10Z) [(7Z,10Z)-Hexadecadienoyl-CoA] [chloroplastMembrane] + [GL0201] DG(18:2(9Z,12Z)/16:1(7Z)), prokaryotic [chloroplastMembrane] + 0.459252 prot_G00066 [chloroplast] => CoA [chloroplast] + [GL0301] TG(16:1(7Z)_16:2(7Z,10Z)_18:2(9Z,12Z)) [plastoglobuli]
   Genes: ATShahdara_1G49950

182. phytyl ester synthase, EC 2.3.1.-
   [FA0705] CoA 16:2(7Z,10Z) [(7Z,10Z)-Hexadecadienoyl-CoA] [chloroplastMembrane] + [GL0201] DG(18:2(9Z,12Z)/16:1(7Z)), prokaryotic [chloroplastMembrane] + 0.461497 prot_G00665 [chloroplast] => CoA [chloroplast] + [GL0301] TG(16:1(7Z)_16:2(7Z,10Z)_18:2(9Z,12Z)) [plastoglobuli]
   Genes: ATShahdara_3G36000

183. phytyl ester synthase, EC 2.3.1.-
   [FA0706] 16:0-acp [Hexadecanoyl-[acyl-carrier-protein]] [chloroplast] + [GL0201] DG(16:1(7Z)_16:2(7Z,10Z)) [chloroplastMembrane] + 0.459252 prot_G00066 [chloroplast] => holo-[acyl-carrier-protein] [chloroplast] + [GL0301] TG(16:0_16:1(7Z)_16:2(7Z,10Z)) [plastoglobuli]
   Genes: ATShahdara_1G49950

184. phytyl ester synthase, EC 2.3.1.-
   [FA0706] 16:0-acp [Hexadecanoyl-[acyl-carrier-protein]] [chloroplast] + [GL0201] DG(16:1(7Z)_16:2(7Z,10Z)) [chloroplastMembrane] + 0.461497 prot_G00665 [chloroplast] => holo-[acyl-carrier-protein] [chloroplast] + [GL0301] TG(16:0_16:1(7Z)_16:2(7Z,10Z)) [plastoglobuli]
   Genes: ATShahdara_3G36000

185. phytyl ester synthase, EC 2.3.1.-
   [FA0705] CoA 16:2(7Z,10Z) [(7Z,10Z)-Hexadecadienoyl-CoA] [chloroplastMembrane] + [GL0201] DG(18:2(9Z,12Z)/16:2(7Z,10Z)), prokaryotic [chloroplastMembrane] + 0.459252 prot_G00066 [chloroplast] => CoA [chloroplast] + [GL0301] TG(16:2(7Z,10Z)_16:2(7Z,10Z)_18:2(9Z,12Z)) [plastoglobuli]
   Genes: ATShahdara_1G49950

186. phytyl ester synthase, EC 2.3.1.-
   [FA0705] CoA 16:2(7Z,10Z) [(7Z,10Z)-Hexadecadienoyl-CoA] [chloroplastMembrane] + [GL0201] DG(18:2(9Z,12Z)/16:2(7Z,10Z)), prokaryotic [chloroplastMembrane] + 0.461497 prot_G00665 [chloroplast] => CoA [chloroplast] + [GL0301] TG(16:2(7Z,10Z)_16:2(7Z,10Z)_18:2(9Z,12Z)) [plastoglobuli]
   Genes: ATShahdara_3G36000

187. phytyl ester synthase, EC 2.3.1.-
   [FA0705] CoA 16:2(7Z,10Z) [(7Z,10Z)-Hexadecadienoyl-CoA] [chloroplastMembrane] + [GL0201] DG(18:2(9Z,12Z)/16:3(7Z,10Z,13Z)), prokaryotic [chloroplastMembrane] + 0.459252 prot_G00066 [chloroplast] => CoA [chloroplast] + [GL0301] TG(16:2(7Z,10Z)_16:3(7Z,10Z,13Z)_18:2(9Z,12Z)) [plastoglobuli]
   Genes: ATShahdara_1G49950

188. phytyl ester synthase, EC 2.3.1.-
   [FA0705] CoA 16:2(7Z,10Z) [(7Z,10Z)-Hexadecadienoyl-CoA] [chloroplastMembrane] + [GL0201] DG(18:2(9Z,12Z)/16:3(7Z,10Z,13Z)), prokaryotic [chloroplastMembrane] + 0.461497 prot_G00665 [chloroplast] => CoA [chloroplast] + [GL0301] TG(16:2(7Z,10Z)_16:3(7Z,10Z,13Z)_18:2(9Z,12Z)) [plastoglobuli]
   Genes: ATShahdara_3G36000

189. phytyl ester synthase, EC 2.3.1.-
   [FA0705] CoA 16:2(7Z,10Z) [(7Z,10Z)-Hexadecadienoyl-CoA] [chloroplastMembrane] + [GL0201] DG(18:3(9Z,12Z,15Z)/16:2(7Z,10Z)), prokaryotic [chloroplastMembrane] + 0.459252 prot_G00066 [chloroplast] => CoA [chloroplast] + [GL0301] TG(16:2(7Z,10Z)_16:2(7Z,10Z)_18:3(9Z,12Z,15Z)) [plastoglobuli]
   Genes: ATShahdara_1G49950

190. phytyl ester synthase, EC 2.3.1.-
   [FA0705] CoA 16:2(7Z,10Z) [(7Z,10Z)-Hexadecadienoyl-CoA] [chloroplastMembrane] + [GL0201] DG(18:3(9Z,12Z,15Z)/16:2(7Z,10Z)), prokaryotic [chloroplastMembrane] + 0.461497 prot_G00665 [chloroplast] => CoA [chloroplast] + [GL0301] TG(16:2(7Z,10Z)_16:2(7Z,10Z)_18:3(9Z,12Z,15Z)) [plastoglobuli]
   Genes: ATShahdara_3G36000

191. phytyl ester synthase, EC 2.3.1.-
   [FA0705] CoA 16:2(7Z,10Z) [(7Z,10Z)-Hexadecadienoyl-CoA] [chloroplastMembrane] + [GL0201] DG(18:3(9Z,12Z,15Z)/16:3(7Z,10Z,13Z)), prokaryotic [chloroplastMembrane] + 0.459252 prot_G00066 [chloroplast] => CoA [chloroplast] + [GL0301] TG(16:2(7Z,10Z)_16:3(7Z,10Z,13Z)_18:3(9Z,12Z,15Z)) [plastoglobuli]
   Genes: ATShahdara_1G49950

192. phytyl ester synthase, EC 2.3.1.-
   [FA0705] CoA 16:2(7Z,10Z) [(7Z,10Z)-Hexadecadienoyl-CoA] [chloroplastMembrane] + [GL0201] DG(18:3(9Z,12Z,15Z)/16:3(7Z,10Z,13Z)), prokaryotic [chloroplastMembrane] + 0.461497 prot_G00665 [chloroplast] => CoA [chloroplast] + [GL0301] TG(16:2(7Z,10Z)_16:3(7Z,10Z,13Z)_18:3(9Z,12Z,15Z)) [plastoglobuli]
   Genes: ATShahdara_3G36000

193. phytyl ester synthase, EC 2.3.1.-
   [FA0705] CoA 16:2(7Z,10Z) [(7Z,10Z)-Hexadecadienoyl-CoA] [chloroplastMembrane] + [GL0201] DG(18:1(9Z)_18:2(9Z,12Z)) [chloroplastMembrane] + 0.459252 prot_G00066 [chloroplast] => CoA [chloroplast] + [GL0301] TG(16:2(7Z,10Z)_18:1(9Z)_18:2(9Z,12Z)) [plastoglobuli]
   Genes: ATShahdara_1G49950

194. phytyl ester synthase, EC 2.3.1.-
   [FA0705] CoA 16:2(7Z,10Z) [(7Z,10Z)-Hexadecadienoyl-CoA] [chloroplastMembrane] + [GL0201] DG(18:1(9Z)_18:2(9Z,12Z)) [chloroplastMembrane] + 0.461497 prot_G00665 [chloroplast] => CoA [chloroplast] + [GL0301] TG(16:2(7Z,10Z)_18:1(9Z)_18:2(9Z,12Z)) [plastoglobuli]
   Genes: ATShahdara_3G36000

195. phytyl ester synthase, EC 2.3.1.-
   [FA0705] CoA 16:2(7Z,10Z) [(7Z,10Z)-Hexadecadienoyl-CoA] [chloroplastMembrane] + [GL0201] DG(18:2(9Z,12Z)_18:3(9Z,12Z,15Z)) [chloroplastMembrane] + 0.459252 prot_G00066 [chloroplast] => CoA [chloroplast] + [GL0301] TG(16:2(7Z,10Z)_18:2(9Z,12Z)_18:3(9Z,12Z,15Z)) [plastoglobuli]
   Genes: ATShahdara_1G49950

196. phytyl ester synthase, EC 2.3.1.-
   [FA0705] CoA 16:2(7Z,10Z) [(7Z,10Z)-Hexadecadienoyl-CoA] [chloroplastMembrane] + [GL0201] DG(18:2(9Z,12Z)_18:3(9Z,12Z,15Z)) [chloroplastMembrane] + 0.461497 prot_G00665 [chloroplast] => CoA [chloroplast] + [GL0301] TG(16:2(7Z,10Z)_18:2(9Z,12Z)_18:3(9Z,12Z,15Z)) [plastoglobuli]
   Genes: ATShahdara_3G36000

197. phytyl ester synthase, EC 2.3.1.-
   [FA0705] CoA 16:2(7Z,10Z) [(7Z,10Z)-Hexadecadienoyl-CoA] [chloroplastMembrane] + [GL0201] DG(18:3(9Z,12Z,15Z)/18:3(9Z,12Z,15Z)) [chloroplastMembrane] + 0.459252 prot_G00066 [chloroplast] => CoA [chloroplast] + [GL0301] TG(16:2(7Z,10Z)_18:3(9Z,12Z,15Z)_18:3(9Z,12Z,15Z)) [plastoglobuli]
   Genes: ATShahdara_1G49950

198. phytyl ester synthase, EC 2.3.1.-
   [FA0705] CoA 16:2(7Z,10Z) [(7Z,10Z)-Hexadecadienoyl-CoA] [chloroplastMembrane] + [GL0201] DG(18:3(9Z,12Z,15Z)/18:3(9Z,12Z,15Z)) [chloroplastMembrane] + 0.461497 prot_G00665 [chloroplast] => CoA [chloroplast] + [GL0301] TG(16:2(7Z,10Z)_18:3(9Z,12Z,15Z)_18:3(9Z,12Z,15Z)) [plastoglobuli]
   Genes: ATShahdara_3G36000

199. phytyl ester synthase, EC 2.3.1.-
   [FA0705] CoA 16:3(7Z,10Z,13Z) [(7Z,10Z,13Z)-Hexadecatrienoyl-CoA] [chloroplastMembrane] + [GL0201] DG(16:0/16:0) [chloroplastMembrane] + 0.459252 prot_G00066 [chloroplast] => CoA [chloroplast] + [GL0301] TG(16:0/16:0/16:3(7Z,10Z,13Z)) [plastoglobuli]
   Genes: ATShahdara_1G49950

200. phytyl ester synthase, EC 2.3.1.-
   [FA0705] CoA 16:3(7Z,10Z,13Z) [(7Z,10Z,13Z)-Hexadecatrienoyl-CoA] [chloroplastMembrane] + [GL0201] DG(16:0/16:0) [chloroplastMembrane] + 0.461497 prot_G00665 [chloroplast] => CoA [chloroplast] + [GL0301] TG(16:0/16:0/16:3(7Z,10Z,13Z)) [plastoglobuli]
   Genes: ATShahdara_3G36000

201. phytyl ester synthase, EC 2.3.1.-
   [FA0705] CoA 16:3(7Z,10Z,13Z) [(7Z,10Z,13Z)-Hexadecatrienoyl-CoA] [chloroplastMembrane] + [GL0201] DG(16:1(7Z)_16:0) [chloroplastMembrane] + 0.459252 prot_G00066 [chloroplast] => CoA [chloroplast] + [GL0301] TG(16:1(7Z)/16:0/16:3(7Z,10Z,13Z)) [plastoglobuli]
   Genes: ATShahdara_1G49950

202. phytyl ester synthase, EC 2.3.1.-
   [FA0705] CoA 16:3(7Z,10Z,13Z) [(7Z,10Z,13Z)-Hexadecatrienoyl-CoA] [chloroplastMembrane] + [GL0201] DG(16:1(7Z)_16:0) [chloroplastMembrane] + 0.461497 prot_G00665 [chloroplast] => CoA [chloroplast] + [GL0301] TG(16:1(7Z)/16:0/16:3(7Z,10Z,13Z)) [plastoglobuli]
   Genes: ATShahdara_3G36000

203. phytyl ester synthase, EC 2.3.1.-
   [FA0706] 16:0-acp [Hexadecanoyl-[acyl-carrier-protein]] [chloroplast] + [GL0201] DG(16:2(7Z,10Z)/16:2(7Z,10Z)) [chloroplastMembrane] + 0.459252 prot_G00066 [chloroplast] => holo-[acyl-carrier-protein] [chloroplast] + [GL0301] TG(16:2(7Z,10Z)/16:2(7Z,10Z)/16:0) [plastoglobuli]
   Genes: ATShahdara_1G49950

204. phytyl ester synthase, EC 2.3.1.-
   [FA0706] 16:0-acp [Hexadecanoyl-[acyl-carrier-protein]] [chloroplast] + [GL0201] DG(16:2(7Z,10Z)/16:2(7Z,10Z)) [chloroplastMembrane] + 0.461497 prot_G00665 [chloroplast] => holo-[acyl-carrier-protein] [chloroplast] + [GL0301] TG(16:2(7Z,10Z)/16:2(7Z,10Z)/16:0) [plastoglobuli]
   Genes: ATShahdara_3G36000

205. phytyl ester synthase, EC 2.3.1.-
   [FA0705] CoA 16:3(7Z,10Z,13Z) [(7Z,10Z,13Z)-Hexadecatrienoyl-CoA] [chloroplastMembrane] + [GL0201] DG(16:1(7Z)/16:1(7Z)) [chloroplastMembrane] + 0.459252 prot_G00066 [chloroplast] => CoA [chloroplast] + [GL0301] TG(16:1(7Z)/16:1(7Z)/16:3(7Z,10Z,13Z)) [plastoglobuli]
   Genes: ATShahdara_1G49950

206. phytyl ester synthase, EC 2.3.1.-
   [FA0705] CoA 16:3(7Z,10Z,13Z) [(7Z,10Z,13Z)-Hexadecatrienoyl-CoA] [chloroplastMembrane] + [GL0201] DG(16:1(7Z)/16:1(7Z)) [chloroplastMembrane] + 0.461497 prot_G00665 [chloroplast] => CoA [chloroplast] + [GL0301] TG(16:1(7Z)/16:1(7Z)/16:3(7Z,10Z,13Z)) [plastoglobuli]
   Genes: ATShahdara_3G36000